filtered-Reactions.tbl (DriesClose/Validation-PaRMMoSaHN): formaldehyde assimilation I (serine pathway)
Organism: an organism or community that the file does not name
7 reactions and 12 genes.

- NAD + Glycerate <=> H+ + NADH + Hydroxypyruvate in the cytosol. D-Glycerate:NAD+ 2-oxidoreductase (EC 1.1.1.29), encoded by NOEMGP_08950 or NOEMGP_09020 or NOEMGP_09040 or NOEMGP_10735 or NOEMGP_12785 or NOEMGP_14305 or NOEMGP_16930 or NOEMGP_16935. KEGG R01388; MetaNetX MNXR100325.
- NADP + Glycerate <=> H+ + NADPH + Hydroxypyruvate in the cytosol. D-Glycerate:NADP+ 2-oxidoreductase (EC 1.1.1.81), encoded by NOEMGP_09040 or NOEMGP_14305 or NOEMGP_16930. KEGG R01392; MetaNetX MNXR100336.
- H2O + DPG => 2 H+ + Phosphate + 3-Phosphoglycerate in the cytosol. 2,3-bisphospho-D-glycerate 2-phosphohydrolase (EC 5.4.2.11, 3.1.3.13), encoded by NOEMGP_02000.
- 2-Phospho-D-glycerate <=> 3-Phosphoglycerate in the cytosol. 2-Phospho-D-glycerate 2,3-phosphomutase (EC 5.4.2.12), encoded by NOEMGP_02000 or NOEMGP_21575. KEGG R01518; MetaNetX MNXR102547.
- 3-Phospho-D-erythronate <=> H2O + Phosphoenol-4-deoxy-3-tetrulosonate in the cytosol. 3-Phospho-D-erythronate hydro-lyase (EC 4.2.1.11), encoded by NOEMGP_00515. KEGG R04206; MetaNetX MNXR108733.
- ATP + Glycerate => H+ + ADP + 2-Phospho-D-glycerate in the cytosol. ATP:(R)-glycerate 2-phosphotransferase (EC 2.7.1.31), encoded by NOEMGP_14315. KEGG R08572; MetaNetX MNXR100329.
- 2-Phospho-D-glycerate <=> H2O + Phosphoenolpyruvate in the cytosol. 2-phospho-D-glycerate hydro-lyase (phosphoenolpyruvate-forming) (EC 4.2.1.11), encoded by NOEMGP_00515. KEGG R00658; MetaNetX MNXR97932.

Genes: NOEMGP_00515, NOEMGP_08950, NOEMGP_09020, NOEMGP_09040, NOEMGP_10735, NOEMGP_12785, NOEMGP_14305, NOEMGP_16930, NOEMGP_16935, NOEMGP_02000, NOEMGP_21575, NOEMGP_14315